One subsystem of 1267000.5 (emmamglass/PATHGENN), a genome-scale metabolic model of Metamycoplasma hominis ATCC 27545: 3 reactions and 6 genes.
The model file names no subsystems; reactions are grouped by the subsystem or pathway that their identifiers have in BiGG, VMH, KEGG or MetaCyc, so a group may be only a fragment of its pathway.
Identifiers like sbr:SY1_23010 are KEGG genes, often of other species, which seem to stand in for this genome's matching genes.

- Riboflavin + ATP ⇌ FMN + ADP in the cytosol. ATP:riboflavin 5'-phosphotransferase (EC 2.7.1.26), encoded by sbr:SY1_23010 or mhom:MLBD4_01380.
- ATP + FMN → FAD + PPi in the cytosol. ATP:FMN adenylyltransferase (EC 2.7.7.2), encoded by sbr:SY1_23010 or mhom:MLBD4_01380.
- 5-Amino-6--5-phosphoribitylaminouracil + H2O → 4--1-D-Ribitylamino-5-aminouracil + Phosphate in the cytosol. 5-amino-6-(5-phosphoribitylamino)uracil phosphatase (EC 3.1.3.-, 3.1.3.104), encoded by mpho:DA803_01870 or scou:SCORR_v1c02880 or mans:FRW55_03700 or baci:B1NLA3E_04620.

Subsystem: Riboflavin metabolism